Model Exported from COBRA Toolbox (wosnat/Prochlorococcus_Model): Nitrogen metabolism
Organism: Prochlorococcus marinus subsp. pastoris str. CCMP1986
6 reactions and 8 genes.

- H2O + Urea => CO2 + 2 Ammonia in the cytoplasm. Urea amidohydrolase, encoded by COBRAProtein349 [PMM0963] and COBRAProtein350 [PMM0964] and COBRAProtein351 [PMM0965].
- NAD+ + Glycine + Tetrahydrofolate => NADH + CO2 + Ammonia + H+ + 5_10-Methylenetetrahydrofolate in the cytoplasm. glycine synthase, encoded by COBRAProtein545 [PMM1668] and COBRAProtein552 [PMM1687].
- H+ + HCO3- + Cyanate => CO2 + Carbamate in the cytoplasm. carbamate hydro-lyase, encoded by COBRAProtein150 [PMM0373].
- Carbamate => CO2 + Ammonia in the cytoplasm. Spontaneous carbamate degradation, no gene assigned.
- 2-Oxoglutarate + L-Glutamine + 2 H+ + 2 Reduced ferredoxin => 2 L-Glutamate + 2 Oxidized ferredoxin in the cytoplasm. L-glutamate:ferredoxin oxidoreductase, encoded by COBRAProtein495 [PMM1512].
- ATP + Ammonia + L-Glutamate => ADP + Orthophosphate + L-Glutamine in the cytoplasm. L-Glutamate:ammonia ligase, encoded by COBRAProtein336 [PMM0920].